A KEGG organism pathway
Organism: Jonesia denitrificans (Prokaryotes > Bacteria > Actinomycetota > Jonesia)
Projected from a reference pathway through KEGG orthologs, so not all of it need apply to this organism.

## Reaction sequence 1
1. Pyruvate => (S)-2-Acetolactate. (S)-2-Acetolactate + CO2 <=> 2 Pyruvate (R00226, EC 2.2.1.6). Catalysed by acetolactate synthase I/II/III large subunit: Jden_1710; acetolactate synthase I/III small subunit: Jden_1709.
2. (S)-2-Acetolactate <=> 3-Hydroxy-3-methyl-2-oxobutanoic acid (R05071, EC 1.1.1.86). Catalysed by ketol-acid reductoisomerase: Jden_1708.
3. 3-Hydroxy-3-methyl-2-oxobutanoic acid => (R)-2,3-Dihydroxy-3-methylbutanoate. (R)-2,3-Dihydroxy-3-methylbutanoate + NADP+ <=> 3-Hydroxy-3-methyl-2-oxobutanoic acid + NADPH + H+ (R04440, EC 1.1.1.86). Catalysed by ketol-acid reductoisomerase: Jden_1708.
  Alternative to steps 2-3: (S)-2-Acetolactate => (R)-2,3-Dihydroxy-3-methylbutanoate. (R)-2,3-Dihydroxy-3-methylbutanoate + NADP+ <=> (S)-2-Acetolactate + NADPH + H+ (R04439, EC 1.1.1.86). Catalysed by ketol-acid reductoisomerase: Jden_1708.
4. (R)-2,3-Dihydroxy-3-methylbutanoate => 3-Methyl-2-oxobutanoic acid. (R)-2,3-Dihydroxy-3-methylbutanoate <=> 3-Methyl-2-oxobutanoic acid + H2O (R04441, EC 4.2.1.9). Catalysed by dihydroxy-acid dehydratase: Jden_1711, Jden_1936.
5. 3-Methyl-2-oxobutanoic acid <=> L-Valine. L-Valine + 2-Oxoglutarate <=> 3-Methyl-2-oxobutanoic acid + L-Glutamate (R01214, EC 2.6.1.42). Catalysed by branched-chain amino acid aminotransferase: Jden_1383, Jden_1703.
6. New starting compound: 2-Oxobutanoate => (S)-2-Aceto-2-hydroxybutanoate. Pyruvate + 2-Oxobutanoate <=> (S)-2-Aceto-2-hydroxybutanoate + CO2 (R08648, EC 2.2.1.6). Catalysed by acetolactate synthase I/II/III large subunit: Jden_1710; acetolactate synthase I/III small subunit: Jden_1709.
7. (S)-2-Aceto-2-hydroxybutanoate <=> (R)-3-Hydroxy-3-methyl-2-oxopentanoate (R05069, EC 1.1.1.86). Catalysed by ketol-acid reductoisomerase: Jden_1708.
8. (R)-3-Hydroxy-3-methyl-2-oxopentanoate => (R)-2,3-Dihydroxy-3-methylpentanoate. (R)-2,3-Dihydroxy-3-methylpentanoate + NADP+ <=> (R)-3-Hydroxy-3-methyl-2-oxopentanoate + NADPH + H+ (R05068, EC 1.1.1.86). Catalysed by ketol-acid reductoisomerase: Jden_1708.
9. (R)-2,3-Dihydroxy-3-methylpentanoate => (S)-3-Methyl-2-oxopentanoic acid. (R)-2,3-Dihydroxy-3-methylpentanoate <=> (S)-3-Methyl-2-oxopentanoic acid + H2O (R05070, EC 4.2.1.9). Catalysed by dihydroxy-acid dehydratase: Jden_1711, Jden_1936.
10. (S)-3-Methyl-2-oxopentanoic acid <=> L-Isoleucine. L-Isoleucine + 2-Oxoglutarate <=> (S)-3-Methyl-2-oxopentanoic acid + L-Glutamate (R02199, EC 2.6.1.42). Catalysed by branched-chain amino acid aminotransferase: Jden_1383, Jden_1703.

## Reaction sequence 2
1. Oxaloacetate + Acetyl-CoA => Citrate. Citrate + CoA <=> Acetyl-CoA + H2O + Oxaloacetate (R00351, EC 2.3.3.1). Catalysed by citrate synthase: Jden_0803.
2. Citrate => Isocitrate. Citrate <=> cis-Aconitate + H2O (R01325, EC 4.2.1.3). Catalysed by aconitate hydratase A / 2-methylisocitrate dehydratase: Jden_1402. Then: Isocitrate <=> cis-Aconitate + H2O (R01900, EC 4.2.1.3). Catalysed by aconitate hydratase A / 2-methylisocitrate dehydratase: Jden_1402. Alternatively: Citrate <=> Isocitrate (R01324, EC 4.2.1.3). Catalysed by aconitate hydratase A / 2-methylisocitrate dehydratase: Jden_1402.
3. Isocitrate => 2-Oxoglutarate. Isocitrate + NADP+ <=> Oxalosuccinate + NADPH + H+ (R01899, EC 1.1.1.42). Catalysed by isocitrate dehydrogenase: Jden_0685. Then: Oxalosuccinate <=> 2-Oxoglutarate + CO2 (R00268, EC 1.1.1.42). Catalysed by isocitrate dehydrogenase: Jden_0685. Alternatively: Isocitrate + NADP+ <=> 2-Oxoglutarate + CO2 + NADPH + H+ (R00267, EC 1.1.1.42). Catalysed by isocitrate dehydrogenase: Jden_0685.

## Reaction sequence 3
1. L-Glutamate => N-Acetyl-L-glutamate. Acetyl-CoA + L-Glutamate <=> CoA + N-Acetyl-L-glutamate (R00259, EC 2.3.1.1). Catalysed by amino-acid N-acetyltransferase: Jden_0489; glutamate N-acetyltransferase / amino-acid N-acetyltransferase: Jden_1112.
2. N-Acetyl-L-glutamate => N-Acetyl-L-glutamate 5-phosphate. ATP + N-Acetyl-L-glutamate <=> ADP + N-Acetyl-L-glutamate 5-phosphate (R02649, EC 2.7.2.8). Catalysed by acetylglutamate kinase: Jden_1113.
3. N-Acetyl-L-glutamate 5-phosphate => N-Acetyl-L-glutamate 5-semialdehyde. N-Acetyl-L-glutamate 5-semialdehyde + Orthophosphate + NADP+ <=> N-Acetyl-L-glutamate 5-phosphate + NADPH + H+ (R03443, EC 1.2.1.38). Catalysed by N-acetyl-gamma-glutamyl-phosphate reductase: Jden_1111.
4. N-Acetyl-L-glutamate 5-semialdehyde => N-Acetylornithine. N-Acetylornithine + 2-Oxoglutarate <=> N-Acetyl-L-glutamate 5-semialdehyde + L-Glutamate (R02283, EC 2.6.1.11). Catalysed by acetylornithine/N-succinyldiaminopimelate aminotransferase: Jden_1114.
5. N-Acetylornithine => L-Ornithine. N-Acetylornithine + L-Glutamate <=> L-Ornithine + N-Acetyl-L-glutamate (R02282, EC 2.3.1.35). Catalysed by glutamate N-acetyltransferase / amino-acid N-acetyltransferase: Jden_1112.

## Reaction sequence 4 (genes listed for only part of it)
1. 3-Methyl-2-oxobutanoic acid + Acetyl-CoA => alpha-Isopropylmalate. alpha-Isopropylmalate + CoA <=> Acetyl-CoA + 3-Methyl-2-oxobutanoic acid + H2O (R01213, EC 2.3.3.13). Catalysed by 2-isopropylmalate synthase: Jden_1540, Jden_1702.
2. alpha-Isopropylmalate => (2R,3S)-3-Isopropylmalate. Reaction R03968 then R04001. No gene is listed for this step.
3. (2R,3S)-3-Isopropylmalate => 4-Methyl-2-oxopentanoate. (2R,3S)-3-Isopropylmalate + NAD+ <=> (2S)-2-Isopropyl-3-oxosuccinate + NADH + H+ (R04426, EC 1.1.1.85). Catalysed by 3-isopropylmalate dehydrogenase: Jden_1704. Then: 4-Methyl-2-oxopentanoate + CO2 <=> (2S)-2-Isopropyl-3-oxosuccinate (R01652). Non-enzymatic.

## Further reactions
  D-erythro-3-Methylmalate => 2-Oxobutanoate. 2-Oxobutanoate + CO2 + NADH + H+ <=> D-erythro-3-Methylmalate + NAD+ (R00994, EC 1.1.1.85). Catalysed by 3-isopropylmalate dehydrogenase: Jden_1704.
  L-Aspartate => 4-Phospho-L-aspartate. ATP + L-Aspartate <=> ADP + 4-Phospho-L-aspartate (R00480, EC 2.7.2.4). Catalysed by aspartate kinase: Jden_0419.
  4-Phospho-L-aspartate => L-Aspartate 4-semialdehyde. L-Aspartate 4-semialdehyde + Orthophosphate + NADP+ <=> 4-Phospho-L-aspartate + NADPH + H+ (R02291, EC 1.2.1.11). Catalysed by aspartate-semialdehyde dehydrogenase: Jden_0420.
  2-Oxoglutarate => Succinyl-CoA. 2-Oxoglutarate + CoA + NAD+ <=> Succinyl-CoA + CO2 + NADH + H+ (R08549, EC 1.2.1.105). Catalysed by dihydrolipoyl dehydrogenase: Jden_1475; multifunctional 2-oxoglutarate metabolism enzyme: Jden_1806.
  2-Oxoadipate => Glutaryl-CoA. 2-Oxoadipate + CoA + NAD+ <=> Glutaryl-CoA + CO2 + NADH + H+ (R01933, EC 1.2.1.-). Catalysed by dihydrolipoyl dehydrogenase: Jden_1475.
  2-Oxoadipate <=> L-2-Aminoadipate. L-2-Aminoadipate + 2-Oxoglutarate <=> 2-Oxoadipate + L-Glutamate (R01939, EC 2.6.1.39). Catalysed by 2-aminoadipate transaminase: Jden_2549.
  Pyruvate => Acetyl-CoA. Pyruvate + CoA + NAD+ <=> Acetyl-CoA + CO2 + NADH + H+ (R00209, EC 1.2.1.104). Catalysed by pyruvate dehydrogenase E1 component: Jden_1512; dihydrolipoyl dehydrogenase: Jden_1475; pyruvate dehydrogenase E2 component (dihydrolipoyllysine-residue acetyltransferase): Jden_1476.
  3-Methyl-2-oxobutanoic acid => 2-Methylpropanoyl-CoA. 3-Methyl-2-oxobutanoic acid + CoA + NAD+ <=> 2-Methylpropanoyl-CoA + CO2 + NADH + H+ (R01210, EC 1.2.1.25). Catalysed by 2-oxoisovalerate dehydrogenase E1 component subunit alpha: Jden_2468; 2-oxoisovalerate dehydrogenase E1 component subunit beta: Jden_2467; dihydrolipoyl dehydrogenase: Jden_1475; 2-oxoisovalerate dehydrogenase E2 component (dihydrolipoyl transacylase): Jden_2466.
  2-Oxobutanoate <=> (S)-2-Aminobutanoate. (S)-2-Aminobutanoate + 2-Oxoglutarate <=> 2-Oxobutanoate + L-Glutamate (R10991, EC 2.6.1.42). Catalysed by branched-chain amino acid aminotransferase: Jden_1383, Jden_1703.
  (S)-3-Methyl-2-oxopentanoic acid => (S)-2-Methylbutanoyl-CoA. (S)-3-Methyl-2-oxopentanoic acid + CoA + NAD+ <=> (S)-2-Methylbutanoyl-CoA + CO2 + NADH + H+ (R03171, EC 1.2.1.25). Catalysed by 2-oxoisovalerate dehydrogenase E1 component subunit alpha: Jden_2468; 2-oxoisovalerate dehydrogenase E1 component subunit beta: Jden_2467; dihydrolipoyl dehydrogenase: Jden_1475; 2-oxoisovalerate dehydrogenase E2 component (dihydrolipoyl transacylase): Jden_2466.
  (2R,3S)-3-Isopropylmalate => 4-Methyl-2-oxopentanoate. (2R,3S)-3-Isopropylmalate + NAD+ <=> 4-Methyl-2-oxopentanoate + CO2 + NADH + H+ (R10052, EC 1.1.1.85). Catalysed by 3-isopropylmalate dehydrogenase: Jden_1704.
  4-Methyl-2-oxopentanoate <=> L-Leucine. L-Leucine + 2-Oxoglutarate <=> 4-Methyl-2-oxopentanoate + L-Glutamate (R01090, EC 2.6.1.42). Catalysed by branched-chain amino acid aminotransferase: Jden_1383, Jden_1703.
  4-Methyl-2-oxopentanoate => 3-Methylbutanoyl-CoA. 4-Methyl-2-oxopentanoate + CoA + NAD+ <=> 3-Methylbutanoyl-CoA + CO2 + NADH + H+ (R01651, EC 1.2.1.25). Catalysed by 2-oxoisovalerate dehydrogenase E1 component subunit alpha: Jden_2468; 2-oxoisovalerate dehydrogenase E1 component subunit beta: Jden_2467; dihydrolipoyl dehydrogenase: Jden_1475; 2-oxoisovalerate dehydrogenase E2 component (dihydrolipoyl transacylase): Jden_2466.
  L-Alanine <=> Pyruvate. L-Alanine + Glyoxylate <=> Pyruvate + Glycine (R00369, EC 2.6.1.-). Catalysed by 2-aminoadipate transaminase: Jden_2549.
  Links 2-Oxo-5-methylthiopentanoic acid and Homomethionine. 2-Oxo-5-methylthiopentanoic acid + L-Amino acid <=> Homomethionine + 2-Oxo acid (R08622, EC 2.6.1.-). Catalysed by branched-chain amino acid aminotransferase: Jden_1383, Jden_1703.
  Links 2-Oxo-6-methylthiohexanoic acid and Dihomomethionine. 2-Oxo-6-methylthiohexanoic acid + L-Amino acid <=> Dihomomethionine + 2-Oxo acid (R08626, EC 2.6.1.-). Catalysed by branched-chain amino acid aminotransferase: Jden_1383, Jden_1703.

The pathway described above: 2-Oxocarboxylic acid metabolism - Jonesia denitrificans
KEGG pathway jde01210
Class: Pathway map

2-Oxocarboxylic acids, also called 2-oxo acids and alpha-keto acids, are the most elementary set of metabolites that includes pyruvate (2-oxopropanoate), 2-oxobutanoate, oxaloacetate (2-oxosuccinate) and 2-oxoglutarate. This diagram illustrates the architecture of chain extension and modification reaction modules for 2-oxocarboxylic acids. The chain extension module RM001 is a tricarboxylic pathway where acetyl-CoA derived carbon is used to extend the chain length by one. The chain modification modules RM002 (including RM032) and RM033, together with a reductive amination step (RC00006 or RC00036), generate basic and branched-chain amino acids, respectively. The modification module RM030 is used in the biosynthesis of glucosinolates, a class of plant secondary metabolites, for conversion to oxime followed by addition of thio-glucose moiety. Furthermore, the chain extension from 2-oxoadipate to 2-oxosuberate is followed by coenzyme B biosynthesis in methonogenic archaea.

## Modules complete in this genome
  Valine/isoleucine biosynthesis, pyruvate => valine / 2-oxobutanoate => isoleucine (M00019)
  Ornithine biosynthesis, glutamate => ornithine (M00028)
  Citrate cycle, first carbon oxidation, oxaloacetate => 2-oxoglutarate (M00010)
  Citrate cycle, second carbon oxidation, 2-oxoglutarate => oxaloacetate (M00011)
  Pyruvate oxidation, pyruvate => acetyl-CoA (M00307)

## Related pathways
  Citrate cycle (TCA cycle); Arginine biosynthesis; Alanine, aspartate and glutamate metabolism; Glycine, serine and threonine metabolism; Cysteine and methionine metabolism; Valine, leucine and isoleucine biosynthesis; Lysine biosynthesis; Lysine degradation; Pyruvate metabolism; Propanoate metabolism; Methane metabolism
